Biotin metabolism in Staphylococcus epidermidis VCU105
Subsystem of AGORA2 Staphylococcus epidermidis VCU105, a genome-scale metabolic model of Staphylococcus epidermidis VCU105, version 2.01. It holds 7 reactions and 10 genes.

1. Biotin-amide amidohydrolase (BAAH)
   Biotin amide + H2O <-> Biotin + Ammonium  (cytosol)
   Genes: SEVCU105_RS09585 or SEVCU105_RS06885 or WP_002470199.1 or SEVCU105_RS03150

2. Biotin-[Acetyl Coenzyme A-Carboxylase] Ligase (BACCL), EC 6.2.1.11, 6.3.4.10, 6.3.4.11, 6.3.4.15, 6.3.4.9
   ATP + Biotin + H+ -> Biotinyl-5-AMP + Diphosphate  (cytosol)
   Genes: SEVCU105_RS01075
   Rhea 31118; KEGG R01074; MetaNetX MNXR96208

3. biotin-[acetyl-CoA-carboxylase] ligase, irreversible (BACCLi), EC 6.2.1.11, 6.3.4.9, 6.3.4.10, 6.3.4.11, 6.3.4.15
   Biotinyl-5-AMP + Diphosphate -> ATP + Biotin + H+  (cytosol)
   Genes: SEVCU105_RS01075
   MetaNetX MNXR934

4. Holocarboxylase Synthestase (Biotin Protein Ligase) (BTNPL)
   Apocarboxylase (Lys residue) + Biotinyl-5-AMP -> AMP + Holocarboxylase (biotin covalent bound to Lys residue of apoC) + H+  (cytosol)
   Genes: SEVCU105_RS01075
   MetaNetX MNXR96332

5. biotin-carboxyl-carrier-protein:carbon-dioxide ligase (ADP-forming) (BTNCLi)
   Holocarboxylase (biotin covalent bound to Lys residue of apoC) + ATP + Bicarbonate -> ADP + Carboxybiotin-carboxyl-carrier protein + H+ + phosphate  (cytosol)
   Genes: (unknown gene and SEVCU105_RS01735 and SEVCU105_RS01450 and SEVCU105_RS01445) or WP_001831674.1

6. Biotinidase (Biotin) (BTND1), EC 3.5.1.12
   Biocytin + H2O -> Biotin + L-lysine  (cytosol)
   Genes: SEVCU105_RS09585 or SEVCU105_RS06885 or SEVCU105_RS03150 or WP_002470199.1
   MetaNetX MNXR96331

7. Biotin synthase (BTS4), EC 2.8.1.6
   S-Adenosyl-L-methionine + Dethiobiotin + Sulfur -> Biotin + 5-Deoxyadenosine + H+ + L-methionine  (cytosol)
   Genes: 904328.3.1493.peg
   MetaNetX MNXR81823